Peptidoglycan biosynthesis in Tepidanaerobacter acetatoxydans (strain DSM 21804 / JCM 16047 / Re1)
Subsystem of Path2Models BMID000000140521, a genome-scale metabolic model of Tepidanaerobacter acetatoxydans (strain DSM 21804 / JCM 16047 / Re1). It holds 15 reactions and 13 genes.
The model assigns no subsystems; reactions are grouped by the KEGG pathway of their KEGG reaction, so a group may be only a fragment of its pathway. Arrows are two-way because the pipeline did not curate directions.

1. UDP-N-acetylmuramoyl-L-alanyl-D-glutamyl-meso-2,6-diaminoheptanedioate:D-alanyl-D-alanine ligase(ADP-forming), EC 6.3.2.10, 6.3.2.15
   H(+) + UDP-N-acetylmuramoyl-L-alanyl-D-glutamyl-6-carboxy-L-lysyl-D-alanyl-D-alanine + ADP + phosphate <=> UDP-N-acetylmuramoyl-L-alanyl-D-gamma-glutamyl-meso-2,6-diaminoheptanedioate(4-) + ATP + D-alanyl-D-alanine  (intracellular)
   Genes: TepRe1_1136

2. D-alanine:D-alanine ligase (ADP-forming), EC 6.3.2.4
   H(+) + D-alanyl-D-alanine + ADP + phosphate <=> 2 D-alanine zwitterion + ATP  (intracellular)
   Genes: TepRe1_0119 or TepRe1_0358

3. UDP-N-acetylmuramoyl-L-alanyl-D-glutamyl-L-lysine:alanyl-D-alanine ligase (ADP-forming), EC 6.3.2.10
   H(+) + ADP + UDP-N-acetyl-alpha-D-muramoyl-L-alanyl-gamma-D-glutamyl-L-lysyl-D-alanyl-D-alanine + phosphate <=> ATP + D-alanyl-D-alanine + UDP-N-acetylmuramoyl-L-alanyl-D-gamma-glutamyl-L-lysine(3-)  (intracellular)
   Genes: TepRe1_1136

4. UDP-N-acetylmuramoyl-L-alanyl-D-glutamate:(L)-meso-2,6-diaminoheptanedioate gamma-ligase (ADP-forming), EC 6.3.2.13
   H(+) + UDP-N-acetylmuramoyl-L-alanyl-D-gamma-glutamyl-meso-2,6-diaminoheptanedioate(4-) + ADP + phosphate <=> ATP + meso-2,6-diaminopimelic acid dizwitterion + UDP-N-acetylmuramoyl-L-alanyl-D-glutamate(4-)  (intracellular)
   Genes: TepRe1_1135

5. UDP-N-acetylmuramoyl-L-alanine:D-glutamate ligase(ADP-forming), EC 6.3.2.9
   H(+) + ADP + phosphate + UDP-N-acetylmuramoyl-L-alanyl-D-glutamate(4-) <=> UDP-N-acetylmuramoyl-L-alaninate(3-) + ATP + D-glutamate  (intracellular)
   Genes: TepRe1_1138

6. UDP-N-acetylmuramate:L-alanine ligase (ADP-forming), EC 6.3.2.8
   H(+) + UDP-N-acetylmuramoyl-L-alaninate(3-) + ADP + phosphate <=> ATP + L-alanine zwitterion + UDP-N-acetyl-alpha-D-muramate  (intracellular)
   Genes: TepRe1_1141

7. UDP-N-acetylmuramate:NADP+ oxidoreductase, EC 1.1.1.158
   H(+) + NADH(2-) + UDP-N-acetyl-3-O-(1-carboxylatovinyl)-alpha-D-glucosamine <=> UDP-N-acetyl-alpha-D-muramate + NAD(+)  (intracellular)
   Genes: TepRe1_0695

8. UDP-N-acetylmuramate:NADP+ oxidoreductase, EC 1.1.1.158
   H(+) + UDP-N-acetyl-3-O-(1-carboxylatovinyl)-alpha-D-glucosamine + NADPH <=> NADP(+) + UDP-N-acetyl-alpha-D-muramate  (intracellular)
   Genes: TepRe1_0695

9. undecaprenyl-diphosphate phosphohydrolase, EC 3.6.1.27
   H2O + Undecaprenyl diphosphate <=> H(+) + ditrans,octacis-undecaprenyl phosphate + phosphate  (intracellular)
   Genes: TepRe1_1501

10. UDPMurAc(oyl-L-Ala-D-gamma-Glu-L-Lys-D-Ala-D-Ala):undecaprenyl-phosphate phospho-N-acetylmuramoyl-pentapeptide-transferase, EC 2.7.8.13
   undecaprenyldiphosphonato-N-acetylmuramoyl-L-alanyl-D-gamma-glutamyl-L-lysyl-D-alanyl-D-alanine + UMP(2-) <=> UDP-N-acetyl-alpha-D-muramoyl-L-alanyl-gamma-D-glutamyl-L-lysyl-D-alanyl-D-alanine + ditrans,octacis-undecaprenyl phosphate  (intracellular)
   Genes: TepRe1_1137

11. UDP-N-acetylmuramoyl-L-alanyl-gamma-D-glutamyl-meso-2,6-diaminopimeloyl-D-alanyl-D-alanine:undecaprenyl-phosphate phospho-N-acetylmuramoyl-pentapeptide-transferase, EC 2.7.8.13
   UDP-N-acetylmuramoyl-L-alanyl-D-glutamyl-6-carboxy-L-lysyl-D-alanyl-D-alanine + ditrans,octacis-undecaprenyl phosphate <=> N-acetylmuramoyl-L-alanyl-D-glutamyl-meso-2,6-diaminopimelyl-D-alanyl-D-alanine-diphosphoundecaprenol + UMP(2-)  (intracellular)
   Genes: TepRe1_1137

12. UDP-N-acetyl-D-glucosamine:undecaprenyl-diphospho-N-acetylmuramoyl-L-alanyl-gamma-D-glutamyl-meso-2,6-diaminopimeloyl-D-alanyl-D-alanine 4-beta-N-acetylglucosaminlytransferase, EC 2.4.1.227
   H(+) + N-acetylmuramoyl-L-alanyl-D-glutamyl-meso-2,6-diaminopimelyl-D-alanyl-D-alanine-diphosphoundecaprenyl-N-acetylglucosamine + UDP <=> N-acetylmuramoyl-L-alanyl-D-glutamyl-meso-2,6-diaminopimelyl-D-alanyl-D-alanine-diphosphoundecaprenol + UDP-N-acetyl-alpha-D-glucosamine(2-)  (intracellular)
   Genes: TepRe1_1140

13. Phosphoenolpyruvate:UDP-N-acetyl-D-glucosamine 1-carboxyvinyl-transferase, EC 2.5.1.7
   UDP-N-acetyl-alpha-D-glucosamine(2-) + phosphoenolpyruvate <=> UDP-N-acetyl-3-O-(1-carboxylatovinyl)-alpha-D-glucosamine + phosphate  (intracellular)
   Genes: TepRe1_1142 or TepRe1_2073

14. UDP-N-acetyl-D-glucosamine:N-acetyl-alpha-D-muramyl(oyl-L-Ala-gamma-D-Glu-L-Lys-D-Ala-D-Ala)-diphosphoundecaprenol 4-beta-N-acetylglucosaminlytransferase, EC 2.4.1.227
   H(+) + undecaprenyldiphosphonato-N-acetyl-(N-acetylglucosaminyl)muramoyl-L-alanyl-gamma-D-glutamyl-L-lysyl-D-alanyl-D-alanine + UDP <=> undecaprenyldiphosphonato-N-acetylmuramoyl-L-alanyl-D-gamma-glutamyl-L-lysyl-D-alanyl-D-alanine + UDP-N-acetyl-alpha-D-glucosamine(2-)  (intracellular)
   Genes: TepRe1_1140

15. [poly-N-acetyl-D-glucosaminyl-(1->4)-(N-acetyl-D-muramoylpentapeptide)]-diphosphoundecaprenol:[N-acetyl-D-glucosaminyl-(1->4)-N-acetyl-D-muramoylpentapeptide]-diphosphoundecaprenol polysaccharidetransferase, EC 2.4.1.129
   [GlcNAc-(1->4)-Mur2Ac(oyl-L-Ala-g-D-Glu-A2pm-D-Ala-D-Ala)]n-diphosphoundecaprenol + Undecaprenyl diphosphate <=> [GlcNAc-(1->4)-Mur2Ac(oyl-L-Ala-g-D-Glu-A2pm-D-Ala-D-Ala)]n-diphosphoundecaprenol + N-acetylmuramoyl-L-alanyl-D-glutamyl-meso-2,6-diaminopimelyl-D-alanyl-D-alanine-diphosphoundecaprenyl-N-acetylglucosamine  (intracellular)
   Genes: TepRe1_0383

Genes: TepRe1_1136, TepRe1_1135, TepRe1_1141, TepRe1_1138, TepRe1_0119, TepRe1_0358, TepRe1_1142, TepRe1_2073, TepRe1_0695, TepRe1_1501, TepRe1_1140, TepRe1_1137, TepRe1_0383